Cardiolipin Biosynthesis CL(13:0/18:2(9Z,11Z)/24:0/24:0) (SMP0270048)

Organism: Mus musculus
Category: Metabolite Pathway / Metabolic

Description:
Cardiolipin (CL) is an important component of the inner mitochondrial membrane where it constitutes about 20% of the total lipid composition. It is essential for the optimal function of numerous enzymes that are involved in mitochondrial energy metabolism (Wikipedia). Cardiolipin biosynthesis occurs mainly in the mitochondria, but there also exists an alternative synthesis route for CDP-diacylglycerol that takes place in the endoplasmic reticulum. This second route may supplement this pathway. All membrane-localized enzymes are coloured dark green in the image. First, dihydroxyacetone phosphate (or glycerone phosphate) from glycolysis is used by the cytosolic enzyme glycerol-3-phosphate dehydrogenase [NAD(+)] to synthesize sn-glycerol 3-phosphate. Second, the mitochondrial outer membrane enzyme glycerol-3-phosphate acyltransferase esterifies an acyl-group to the sn-1 position of sn-glycerol 3-phosphate to form 1-acyl-sn-glycerol 3-phosphate (lysophosphatidic acid or LPA). Third, the enzyme 1-acyl-sn-glycerol-3-phosphate acyltransferase converts LPA into phosphatidic acid (PA or 1,2-diacyl-sn-glycerol 3-phosphate) by esterifying an acyl-group to the sn-2 position of the glycerol backbone. PA is then transferred to the inner mitochondrial membrane to continue cardiolipin synthesis. Fourth, magnesium-dependent phosphatidate cytidylyltransferase catalyzes the conversion of PA into CDP-diacylglycerol. Fifth, CDP-diacylglycerol--glycerol-3-phosphate 3-phosphatidyltransferase synthesizes phosphatidylglycerophosphate (PGP). Sixth, phosphatidylglycerophosphatase and protein-tyrosine phosphatase dephosphorylates PGP to form phosphatidylglycerol (PG). Last, cardiolipin synthase catalyzes the synthesis of cardiolipin by transferring a phosphatidyl group from a second CDP-diacylglycerol to PG. It requires a divalent metal cation cofactor.

References:
PMID 3027100, PMID 3755721, PMID 3015943, PMID 1721057, PMID 16682971, PMID 16141072